hypotaurine degradation in an organism or community that the file does not name
Subsystem of C_difficile_630 (cumbof/muODE), a genome-scale metabolic model of an organism or community that the file does not name. It holds 23 reactions and 4 genes.

reaction | equation | compartment | EC | gene rule | PMID
2,5-dioxopentanoate:NADP+ 5-oxidoreductase | H2O + NADP + 2,5-Dioxopentanoate <=> 2 H+ + NADPH + 2-Oxoglutarate | cytosol | 1.2.1.3 | NC_009089_1_2292 or NC_009089_1_3079 or NC_009089_1_347 or NC_009089_1_594 | -
Acetaldehyde:NAD+ oxidoreductase | H2O + NAD + Acetaldehyde => 2 H+ + NADH + Acetate | cytosol | 1.2.1.3 | NC_009089_1_2292 or NC_009089_1_3079 or NC_009089_1_347 or NC_009089_1_594 | -
3-aminopropanal:NAD+ oxidoreductase | 2 H+ + NADH + beta-Alanine <=> H2O + NAD + 3-Aminopropanal | cytosol | 1.2.1.3 | NC_009089_1_2292 or NC_009089_1_3079 or NC_009089_1_347 or NC_009089_1_594 | -
D-Glyceraldehyde:NAD+ oxidoreductase | H2O + NAD + D-Glyceraldehyde => 2 H+ + NADH + Glycerate | cytosol | 1.2.1.3 | NC_009089_1_2292 or NC_009089_1_3079 or NC_009089_1_347 or NC_009089_1_594 | -
4-Aminobutyraldehyde:NAD+ oxidoreductase | H2O + NADP + 4-Aminobutanal => 2 H+ + NADPH + GABA | cytosol | 1.2.1.3 | NC_009089_1_2292 or NC_009089_1_3079 or NC_009089_1_347 or NC_009089_1_594 | -
4-aminobutanal:NAD+ 1-oxidoreductase | H2O + NAD + 4-Aminobutanal => 2 H+ + NADH + GABA | cytosol | 1.2.1.3 | NC_009089_1_2292 or NC_009089_1_3079 or NC_009089_1_347 or NC_009089_1_594 | -
Indole-3-acetaldehyde:NAD+ oxidoreductase | H2O + NAD + Indoleacetaldehyde <=> 2 H+ + NADH + Indoleacetate | cytosol | 1.2.1.3 | NC_009089_1_2292 or NC_009089_1_3079 or NC_009089_1_347 or NC_009089_1_594 | -
2-Propyn-1-al:NAD+ oxidoreductase | H2O + NAD + 2-Propyn-1-al <=> 2 H+ + NADH + Propynoate | cytosol | 1.2.1.3 | NC_009089_1_2292 or NC_009089_1_3079 or NC_009089_1_347 or NC_009089_1_594 | -
D-Glucuronolactone:NAD+ oxidoreductase | 2 H2O + NAD + Glucurone => 3 H+ + NADH + D-Glucarate | cytosol | 1.2.1.3 | NC_009089_1_2292 or NC_009089_1_3079 or NC_009089_1_347 or NC_009089_1_594 | -
4-Trimethylammoniobutanal:NAD+ 1-oxidoreductase | H2O + NAD + 4-Trimethylammoniobutanal <=> 2 H+ + NADH + gamma-butyrobetaine | cytosol | 1.2.1.3 | NC_009089_1_2292 or NC_009089_1_3079 or NC_009089_1_347 or NC_009089_1_594 | -
3,4-Dihydroxyphenylacetaldehyde:NAD+ oxidoreductase | H2O + NAD + Protocatechuatealdehyde <=> 2 H+ + NADH + Homoprotocatechuate | cytosol | 1.2.1.3 | NC_009089_1_2292 or NC_009089_1_3079 or NC_009089_1_347 or NC_009089_1_594 | -
(S)-Methylmalonate semialdehyde:NAD+ oxidoreductase | H2O + NAD + 3-Oxo-2-methylpropanoate <=> 2 H+ + NADH + Methylmalonate | cytosol | 1.2.1.3 | NC_009089_1_2292 or NC_009089_1_3079 or NC_009089_1_347 or NC_009089_1_594 | -
Imidazole acetaldehyde:NAD+ oxidoreductase | H2O + NAD + Imidazole acetaldehyde <=> 2 H+ + NADH + 4-Imidazoleacetate | cytosol | 1.2.1.3 | NC_009089_1_2292 or NC_009089_1_3079 or NC_009089_1_347 or NC_009089_1_594 | -
3alpha,7alpha-Dihydroxy-5beta-cholestan-26-al:NAD+ oxidoreductase | H2O + NAD + 3alpha,7alpha-Dihydroxy-5beta-cholestan-26-al <=> 2 H+ + NADH + 3alpha,7alpha-Dihydroxy-5beta-cholestanate | cytosol | 1.2.1.3 | NC_009089_1_2292 or NC_009089_1_3079 or NC_009089_1_347 or NC_009089_1_594 | -
3,4-Dihydroxymandelaldehyde:NAD+ oxidoreductase | H2O + NAD + 3,4-Dihydroxymandelaldehyde <=> 2 H+ + NADH + Dihydroxymandelic acid | cytosol | 1.2.1.3 | NC_009089_1_2292 or NC_009089_1_3079 or NC_009089_1_347 or NC_009089_1_594 | -
3-Methoxy-4-hydroxyphenylglycolaldehyde:NAD+ oxidoreductase | H2O + NAD + 3-Methoxy-4-hydroxyphenylglycolaldehyde <=> 2 H+ + NADH + Vanillylmandelic acid | cytosol | 1.2.1.3 | NC_009089_1_2292 or NC_009089_1_3079 or NC_009089_1_347 or NC_009089_1_594 | -
5-Hydroxyindoleacetaldehyde:NAD+ oxidoreductase | H2O + NAD + 5-Hydroxyindoleacetaldehyde <=> 2 H+ + NADH + 5-Hydroxyindoleacetate | cytosol | 1.2.1.3 | NC_009089_1_2292 or NC_009089_1_3079 or NC_009089_1_347 or NC_009089_1_594 | -
N4-Acetylaminobutanal:NAD+ oxidoreductase | H2O + NAD + N4-Acetylaminobutanal <=> 2 H+ + NADH + 4-Acetamidobutanoate | cytosol | 1.2.1.3 | NC_009089_1_2292 or NC_009089_1_3079 or NC_009089_1_347 or NC_009089_1_594 | -
Chloroacetaldehyde:NAD+ oxidoreductase | H2O + NAD + 2-Chloroethanal <=> 2 H+ + NADH + Chloroacetic acid | cytosol | 1.2.1.3 | NC_009089_1_3079 or NC_009089_1_347 or NC_009089_1_594 | -
Aldehyde:NAD+ oxidoreductase | H2O + NAD + Perillaldehyde <=> 2 H+ + NADH + Perillic acid | cytosol | 1.2.1.3 | NC_009089_1_2292 or NC_009089_1_3079 or NC_009089_1_347 or NC_009089_1_594 | -
1-octanal dehydrogenase (NAD+) | H2O + NAD + octanal <=> 2 H+ + NADH + octanoate | cytosol | 1.2.1.3 | NC_009089_1_2292 or NC_009089_1_3079 or NC_009089_1_347 or NC_009089_1_594 | -
fatty aldehyde dehydrogenase | H2O + NAD + 1-Octanal <=> 2 H+ + NADH + octanoate | cytosol | 1.2.1.3 | NC_009089_1_2292 or NC_009089_1_3079 or NC_009089_1_347 or NC_009089_1_594 | -
3-Butyn-1-al:NAD+ oxidoreductase | H2O + NAD + 3-Butyn-1-al <=> 2 H+ + NADH + 3-Butynoate | cytosol | 1.2.1.3 | NC_009089_1_2292 or NC_009089_1_3079 or NC_009089_1_347 or NC_009089_1_594 | -

Genes: NC_009089_1_2292, NC_009089_1_3079, NC_009089_1_347, NC_009089_1_594